# Glycine, serine and threonine metabolism - Salmonella enterica subsp. enterica serovar Agona 24249
KEGG pathway sens00260
Organism: Salmonella enterica subsp. enterica serovar Agona 24249 (Prokaryotes > Bacteria > Enterobacteria > Salmonella)
Derived from the reference map by orthology, which does not show that the pathway is active here.
Class: Metabolism > Amino acid metabolism

[Threonine biosynthesis, aspartate => homoserine => threonine (module M00018, complete in this genome)]
1. L-Aspartate => 4-Phospho-L-aspartate. ATP + L-Aspartate <=> ADP + 4-Phospho-L-aspartate (R00480, EC 2.7.2.4). Catalysed by aspartate kinase: Q786_20705; bifunctional aspartokinase / homoserine dehydrogenase 1: thrA (Q786_00005); bifunctional aspartokinase / homoserine dehydrogenase 2: metL (Q786_20135).
2. 4-Phospho-L-aspartate => L-Aspartate 4-semialdehyde. L-Aspartate 4-semialdehyde + Orthophosphate + NADP+ <=> 4-Phospho-L-aspartate + NADPH + H+ (R02291, EC 1.2.1.11). Catalysed by aspartate-semialdehyde dehydrogenase: Q786_17270.
3. L-Aspartate 4-semialdehyde <=> L-Homoserine. L-Homoserine + NAD+ <=> L-Aspartate 4-semialdehyde + NADH + H+ (R01773, EC 1.1.1.3). Catalysed by bifunctional aspartokinase / homoserine dehydrogenase 1: thrA; bifunctional aspartokinase / homoserine dehydrogenase 2: metL. Alternatively: L-Homoserine + NADP+ <=> L-Aspartate 4-semialdehyde + NADPH + H+ (R01775, EC 1.1.1.3). Catalysed by bifunctional aspartokinase / homoserine dehydrogenase 1: thrA; bifunctional aspartokinase / homoserine dehydrogenase 2: metL.
4. L-Homoserine => O-Phospho-L-homoserine. ATP + L-Homoserine <=> ADP + O-Phospho-L-homoserine (R01771, EC 2.7.1.39). Catalysed by homoserine kinase: Q786_00010.
5. O-Phospho-L-homoserine => L-Threonine. O-Phospho-L-homoserine + H2O <=> L-Threonine + Orthophosphate (R01466, EC 4.2.3.1). Catalysed by threonine synthase: Q786_00015.

[Serine biosynthesis, glycerate-3P => serine (module M00020, complete in this genome)]
1. 3-Phospho-D-glycerate <=> 3-Phosphonooxypyruvate. 3-Phospho-D-glycerate + NAD+ <=> 3-Phosphonooxypyruvate + NADH + H+ (R01513, EC 1.1.1.95). Catalysed by D-3-phosphoglycerate dehydrogenase / 2-oxoglutarate reductase: Q786_14830.
2. 3-Phosphonooxypyruvate <=> O-Phospho-L-serine. O-Phospho-L-serine + 2-Oxoglutarate <=> 3-Phosphonooxypyruvate + L-Glutamate (R04173, EC 2.6.1.52). Catalysed by phosphoserine aminotransferase: Q786_04560.
3. O-Phospho-L-serine => L-Serine. O-Phospho-L-serine + H2O <=> L-Serine + Orthophosphate (R00582, EC 3.1.3.3). Catalysed by phosphoserine phosphatase: Q786_22670.

[Glycine cleavage system (module M00621, complete in this genome)]
1. Glycine + Lipoylprotein <=> [Protein]-S8-aminomethyldihydrolipoyllysine + CO2 (R03425, EC 1.4.4.2). Catalysed by glycine cleavage system P protein (glycine dehydrogenase): Q786_14780.
2. [Protein]-S8-aminomethyldihydrolipoyllysine + Tetrahydrofolate <=> Dihydrolipoylprotein + 5,10-Methylenetetrahydrofolate + Ammonia (R04125, EC 2.1.2.10). Catalysed by glycine cleavage system T protein (aminomethyltransferase): gcvT (Q786_14790).
3. Dihydrolipoylprotein => Lipoylprotein. Dihydrolipoylprotein + NAD+ <=> Lipoylprotein + NADH + H+ (R03815, EC 1.8.1.4). Catalysed by dihydrolipoyl dehydrogenase: Q786_00780.
4. From the substrate of step 2: Glycine + Tetrahydrofolate => Ammonia + 5,10-Methylenetetrahydrofolate. Glycine + Tetrahydrofolate + NAD+ <=> 5,10-Methylenetetrahydrofolate + Ammonia + CO2 + NADH + H+ (R01221, EC 1.4.1.27). Catalysed by glycine cleavage system P protein (glycine dehydrogenase): Q786_14780; dihydrolipoyl dehydrogenase: Q786_00780; glycine cleavage system T protein (aminomethyltransferase): gcvT; glycine cleavage system H protein: Q786_14785.

[Further reactions]
  Glycine <=> L-Serine. 5,10-Methylenetetrahydrofolate + Glycine + H2O <=> Tetrahydrofolate + L-Serine (R00945, EC 2.1.2.1). Catalysed by glycine hydroxymethyltransferase: glyA (Q786_12650).
  L-Serine => Pyruvate. L-Serine <=> Pyruvate + Ammonia (R00220, EC 4.3.1.17, 4.3.1.19). Catalysed by L-serine dehydratase: Q786_06055, Q786_10900, Q786_14360, Q786_15805; threonine dehydratase: Q786_15825, Q786_19130.
  L-Threonine <=> Glycine. L-Threonine <=> Glycine + Acetaldehyde (R00751, EC 4.1.2.48). Catalysed by threonine aldolase: Q786_04340.
  Glycine <=> L-2-Amino-3-oxobutanoic acid. Acetyl-CoA + Glycine <=> CoA + L-2-Amino-3-oxobutanoic acid (R00371, EC 2.3.1.29). Catalysed by glycine C-acetyltransferase: Q786_18135.
  Glycine <=> L-Allothreonine. L-Allothreonine <=> Glycine + Acetaldehyde (R06171, EC 4.1.2.48). Catalysed by threonine aldolase: Q786_04340.
  L-Allothreonine => L-2-Amino-3-oxobutanoic acid. L-Allothreonine + NADP+ <=> L-2-Amino-3-oxobutanoic acid + NADPH + H+ (R10851, EC 1.1.1.381). Catalysed by 3-hydroxy acid dehydrogenase / malonic semialdehyde reductase: Q786_07690.
  L-Threonine => 2-Oxobutanoate. L-Threonine <=> 2-Oxobutanoate + Ammonia (R00996, EC 4.3.1.19). Catalysed by threonine dehydratase: Q786_15825, Q786_19130.
  L-Threonine => L-2-Amino-3-oxobutanoic acid. L-Threonine + NAD+ <=> L-2-Amino-3-oxobutanoic acid + NADH + H+ (R01465, EC 1.1.1.103). Catalysed by threonine 3-dehydrogenase: tdh (Q786_18130).
  L-Serine <=> D-Serine (R00589, EC 5.1.1.10). Catalysed by amino-acid racemase: Q786_14585.
  D-Serine <=> Pyruvate. D-Serine <=> Pyruvate + Ammonia (R00221, EC 4.3.1.18). Catalysed by D-serine dehydratase: Q786_18645.
  L-Serine => Phosphatidylserine. CDP-diacylglycerol + L-Serine <=> CMP + Phosphatidylserine (R01800, EC 2.7.8.8). Catalysed by CDP-diacylglycerol---serine O-phosphatidyltransferase: pssA (Q786_12865).
  L-Serine => L-Tryptophan. L-Serine + Indoleglycerol phosphate <=> L-Tryptophan + D-Glyceraldehyde 3-phosphate + H2O (R02722, EC 4.2.1.20). Catalysed by tryptophan synthase alpha chain: Q786_06555; tryptophan synthase beta chain: Q786_06560.
  D-Glycerate <=> Hydroxypyruvate. D-Glycerate + NAD+ <=> Hydroxypyruvate + NADH + H+ (R01388, EC 1.1.1.81). Catalysed by glyoxylate/hydroxypyruvate/2-ketogluconate reductase: Q786_17810; glyoxylate/hydroxypyruvate reductase: ghrA (Q786_09585).
  D-Glycerate <=> Hydroxypyruvate. D-Glycerate + NADP+ <=> Hydroxypyruvate + NADPH + H+ (R01392, EC 1.1.1.79, 1.1.1.81). Catalysed by glyoxylate/hydroxypyruvate/2-ketogluconate reductase: Q786_17810; glyoxylate/hydroxypyruvate reductase: ghrA.
  D-Glycerate => 2-Phospho-D-glycerate. D-Glycerate + ATP <=> 2-Phospho-D-glycerate + ADP (R08572, EC 2.7.1.165). Catalysed by glycerate 2-kinase: Q786_02590, Q786_12320, Q786_14305, Q786_15840.
  2-Phospho-D-glycerate <=> 3-Phospho-D-glycerate (R01518, EC 5.4.2.11, 5.4.2.12). Catalysed by 2,3-bisphosphoglycerate-dependent phosphoglycerate mutase: gpmA (Q786_03745); 2,3-bisphosphoglycerate-independent phosphoglycerate mutase: Q786_18110; 2,3-bisphosphoglycerate-dependent phosphoglycerate mutase: Q786_22705.

[Modules complete in this genome]
  Serine biosynthesis, glycerate-3P => serine (M00020)
  Threonine biosynthesis, aspartate => homoserine => threonine (M00018)
  Glycine cleavage system (M00621)
